# Biosynthesis of unsaturated fatty acids - Citrobacter sp. CRE-46
KEGG pathway cie01040
Organism: Citrobacter sp. CRE-46 (Prokaryotes > Bacteria > Enterobacteria > Citrobacter)
Projected from a reference pathway through KEGG orthologs, so not all of it need apply to this organism.
Only part of this genome's gene assignments is listed here.
Class: Metabolism > Lipid metabolism

## Reactions
Palmitoyl-CoA => Hexadecanoic acid. Palmitoyl-CoA + H2O <=> CoA + Hexadecanoic acid (R01274, EC 3.1.2.2, 3.1.2.-). Catalysed by acyl-CoA thioesterase I: AN232_23805; acyl-CoA thioesterase: AN232_16850.
